Cardiolipin Biosynthesis CL(18:2(9Z,12Z)/20:2(11Z,14Z)/22:5(4Z,7Z,10Z,13Z,16Z)/20:5(5Z,8Z,11Z,14Z,17Z)) (SMP0296131, PW301774)

Organism: Mus musculus
Category: Metabolite Pathway / Metabolic
Propagated by homology from PW219776

Summary:
Cardiolipin (CL) is an important component of the inner mitochondrial membrane where it constitutes about 20% of the total lipid composition. It is essential for the optimal function of numerous enzymes that are involved in mitochondrial energy metabolism (Wikipedia). Cardiolipin biosynthesis occurs mainly in the mitochondria, but there also exists an alternative synthesis route for CDP-diacylglycerol that takes place in the endoplasmic reticulum. This second route may supplement this pathway. All membrane-localized enzymes are coloured dark green in the image. First, dihydroxyacetone phosphate (or glycerone phosphate) from glycolysis is used by the cytosolic enzyme glycerol-3-phosphate dehydrogenase [NAD(+)] to synthesize sn-glycerol 3-phosphate. Second, the mitochondrial outer membrane enzyme glycerol-3-phosphate acyltransferase esterifies an acyl-group to the sn-1 position of sn-glycerol 3-phosphate to form 1-acyl-sn-glycerol 3-phosphate (lysophosphatidic acid or LPA). Third, the enzyme 1-acyl-sn-glycerol-3-phosphate acyltransferase converts LPA into phosphatidic acid (PA or 1,2-diacyl-sn-glycerol 3-phosphate) by esterifying an acyl-group to the sn-2 position of the glycerol backbone. PA is then transferred to the inner mitochondrial membrane to continue cardiolipin synthesis. Fourth, magnesium-dependent phosphatidate cytidylyltransferase catalyzes the conversion of PA into CDP-diacylglycerol. Fifth, CDP-diacylglycerol--glycerol-3-phosphate 3-phosphatidyltransferase synthesizes phosphatidylglycerophosphate (PGP). Sixth, phosphatidylglycerophosphatase and protein-tyrosine phosphatase dephosphorylates PGP to form phosphatidylglycerol (PG). Last, cardiolipin synthase catalyzes the synthesis of cardiolipin by transferring a phosphatidyl group from a second CDP-diacylglycerol to PG. It requires a divalent metal cation cofactor.

Proteins:
Glycerol-3-phosphate dehydrogenase [NAD(+)], cytoplasmic (Gpd1, P13707); Glycerol-3-phosphate dehydrogenase [NAD(+)], cytoplasmic (Gpd1, Q5DTS5); 1-Acyl-sn-glycerol-3-phosphate acyltransferase epsilon (Agpat5, Q9D1E8); 1-acyl-sn-glycerol-3-phosphate acyltransferase epsilon (Agpat5, Q8CGN6); Phosphatidate cytidylyltransferase 2 (Cds2, Q99L43); Phosphatidate cytidylyltransferase 2 (Cds2, Q6NSU1); CDP-diacylglycerol--glycerol-3-phosphate 3-phosphatidyltransferase, mitochondrial (Pgs1, Q8BHF7); CDP-diacylglycerol--glycerol-3-phosphate 3-phosphatidyltransferase, mitochondrial (Pgs1, Q8R4R7); Phosphatidylglycerophosphatase and protein-tyrosine phosphatase 1 (Ptpmt1, Q66GT5); Phosphatidylglycerophosphatase and protein-tyrosine phosphatase 1 (Ptpmt1, Q9D622); Glycerol-3-phosphate acyltransferase; Cardiolipin synthase

Genes in the diagram:
Gpam, Crls1

Metabolites:
Coenzyme A; Cytidine monophosphate; Cytidine triphosphate; Dihydroxyacetone phosphate; Eicosadienoyl-CoA; Glycerol 3-phosphate; Hydrogen Ion; Linoleoyl-CoA; LysoPA(18:2(9Z,12Z)/0:0); NAD; NADH; PA(18:2(9Z,12Z)/20:2(11Z,14Z)); PG(16:0/16:0); Phosphate; Pyrophosphate; Water

Reactions among these elements:
1. Dihydroxyacetone phosphate + NADH => Glycerol 3-phosphate + NAD; catalyst: Glycerol-3-phosphate dehydrogenase [NAD(+)], cytoplasmic (Gpd1)
2. Linoleoyl-CoA + Glycerol 3-phosphate => Coenzyme A + LysoPA(18:2(9Z,12Z)/0:0); catalyst: Glycerol-3-phosphate acyltransferase (Gpam), glycerol-3-phosphate acyltransferase
3. LysoPA(18:2(9Z,12Z)/0:0) + Eicosadienoyl-CoA => Coenzyme A + PA(18:2(9Z,12Z)/20:2(11Z,14Z)); catalyst: 1-Acyl-sn-glycerol-3-phosphate acyltransferase epsilon

References:
PMID 3027100, PMID 3755721, PMID 3015943, PMID 1721057, PMID 16682971, PMID 16141072